A KEGG organism pathway
Organism: Streptomyces rubrolavendulae (Prokaryotes > Bacteria > Actinomycetota > Streptomyces)
Genes are placed on KEGG's reference pathway by orthology. The organism may not use every step.

## Reaction sequence 1
1) Pyruvate => (S)-2-Acetolactate. (S)-2-Acetolactate + CO2 <=> 2 Pyruvate (R00226, EC 2.2.1.6). Catalysed by acetolactate synthase I/II/III large subunit: ilvB (A4G23_01807), ilvB1 (A4G23_04073); acetolactate synthase I/III small subunit: ilvH (A4G23_04074).
2) (S)-2-Acetolactate <=> 3-Hydroxy-3-methyl-2-oxobutanoic acid (R05071, EC 1.1.1.86). Catalysed by ketol-acid reductoisomerase: ilvC (A4G23_04075).
3) 3-Hydroxy-3-methyl-2-oxobutanoic acid => (R)-2,3-Dihydroxy-3-methylbutanoate. (R)-2,3-Dihydroxy-3-methylbutanoate + NADP+ <=> 3-Hydroxy-3-methyl-2-oxobutanoic acid + NADPH + H+ (R04440, EC 1.1.1.86). Catalysed by ketol-acid reductoisomerase: ilvC.
- Alternative to steps 2-3: (S)-2-Acetolactate => (R)-2,3-Dihydroxy-3-methylbutanoate. (R)-2,3-Dihydroxy-3-methylbutanoate + NADP+ <=> (S)-2-Acetolactate + NADPH + H+ (R04439, EC 1.1.1.86). Catalysed by ketol-acid reductoisomerase: ilvC.
4) (R)-2,3-Dihydroxy-3-methylbutanoate => 3-Methyl-2-oxobutanoic acid. (R)-2,3-Dihydroxy-3-methylbutanoate <=> 3-Methyl-2-oxobutanoic acid + H2O (R04441, EC 4.2.1.9). Catalysed by dihydroxy-acid dehydratase: ilvD (A4G23_03149).
5) 3-Methyl-2-oxobutanoic acid <=> L-Valine. L-Valine + 2-Oxoglutarate <=> 3-Methyl-2-oxobutanoic acid + L-Glutamate (R01214, EC 2.6.1.42). Catalysed by branched-chain amino acid aminotransferase: ilvE_1 (A4G23_00790), ilvE_2 (A4G23_04084).
6) New starting compound: 2-Oxobutanoate => (S)-2-Aceto-2-hydroxybutanoate. Pyruvate + 2-Oxobutanoate <=> (S)-2-Aceto-2-hydroxybutanoate + CO2 (R08648, EC 2.2.1.6). Catalysed by acetolactate synthase I/II/III large subunit: ilvB, ilvB1; acetolactate synthase I/III small subunit: ilvH.
7) (S)-2-Aceto-2-hydroxybutanoate <=> (R)-3-Hydroxy-3-methyl-2-oxopentanoate (R05069, EC 1.1.1.86). Catalysed by ketol-acid reductoisomerase: ilvC.
8) (R)-3-Hydroxy-3-methyl-2-oxopentanoate => (R)-2,3-Dihydroxy-3-methylpentanoate. (R)-2,3-Dihydroxy-3-methylpentanoate + NADP+ <=> (R)-3-Hydroxy-3-methyl-2-oxopentanoate + NADPH + H+ (R05068, EC 1.1.1.86). Catalysed by ketol-acid reductoisomerase: ilvC.
9) (R)-2,3-Dihydroxy-3-methylpentanoate => (S)-3-Methyl-2-oxopentanoic acid. (R)-2,3-Dihydroxy-3-methylpentanoate <=> (S)-3-Methyl-2-oxopentanoic acid + H2O (R05070, EC 4.2.1.9). Catalysed by dihydroxy-acid dehydratase: ilvD.
10) (S)-3-Methyl-2-oxopentanoic acid <=> L-Isoleucine. L-Isoleucine + 2-Oxoglutarate <=> (S)-3-Methyl-2-oxopentanoic acid + L-Glutamate (R02199, EC 2.6.1.42). Catalysed by branched-chain amino acid aminotransferase: ilvE_1, ilvE_2.

## Reaction sequence 2
1) L-Aspartate => 4-Phospho-L-aspartate. ATP + L-Aspartate <=> ADP + 4-Phospho-L-aspartate (R00480, EC 2.7.2.4). Catalysed by aspartate kinase: lysC (A4G23_02366), ask (A4G23_02995).
2) 4-Phospho-L-aspartate => L-Aspartate 4-semialdehyde. L-Aspartate 4-semialdehyde + Orthophosphate + NADP+ <=> 4-Phospho-L-aspartate + NADPH + H+ (R02291, EC 1.2.1.11). Catalysed by aspartate-semialdehyde dehydrogenase: asd_1 (A4G23_01720), asd_2 (A4G23_02367).
3) L-Aspartate 4-semialdehyde => (2S,4S)-4-Hydroxy-2,3,4,5-tetrahydrodipicolinate. L-Aspartate 4-semialdehyde + Pyruvate <=> (2S,4S)-4-Hydroxy-2,3,4,5-tetrahydrodipicolinate + H2O (R10147, EC 4.3.3.7). Catalysed by 4-hydroxy-tetrahydrodipicolinate synthase: dapA_1 (A4G23_00421), yagE (A4G23_01114), dapA_2 (A4G23_01127), dapA_4 (A4G23_04258), dapA_5 (A4G23_05348).
4) (2S,4S)-4-Hydroxy-2,3,4,5-tetrahydrodipicolinate => 2,3,4,5-Tetrahydrodipicolinate. 2,3,4,5-Tetrahydrodipicolinate + NAD+ + H2O <=> (2S,4S)-4-Hydroxy-2,3,4,5-tetrahydrodipicolinate + NADH + H+ (R04198, EC 1.17.1.8). Catalysed by 4-hydroxy-tetrahydrodipicolinate reductase: dapB (A4G23_04253). Alternatively: 2,3,4,5-Tetrahydrodipicolinate + NADP+ + H2O <=> (2S,4S)-4-Hydroxy-2,3,4,5-tetrahydrodipicolinate + NADPH + H+ (R04199, EC 1.17.1.8). Catalysed by 4-hydroxy-tetrahydrodipicolinate reductase: dapB.
5) 2,3,4,5-Tetrahydrodipicolinate => N-Succinyl-2-L-amino-6-oxoheptanedioate. Succinyl-CoA + 2,3,4,5-Tetrahydrodipicolinate + H2O <=> CoA + N-Succinyl-2-L-amino-6-oxoheptanedioate (R04365, EC 2.3.1.117). Catalysed by 2,3,4,5-tetrahydropyridine-2,6-dicarboxylate N-succinyltransferase: dapD (A4G23_01129).
6) N-Succinyl-2-L-amino-6-oxoheptanedioate => N-Succinyl-LL-2,6-diaminoheptanedioate. N-Succinyl-LL-2,6-diaminoheptanedioate + 2-Oxoglutarate <=> N-Succinyl-2-L-amino-6-oxoheptanedioate + L-Glutamate (R04475, EC 2.6.1.17). Catalysed by acetylornithine/N-succinyldiaminopimelate aminotransferase: argD_1 (A4G23_00817); N-succinyldiaminopimelate aminotransferase: dapC (A4G23_02942).
7) N-Succinyl-LL-2,6-diaminoheptanedioate => LL-2,6-Diaminoheptanedioate. N-Succinyl-LL-2,6-diaminoheptanedioate + H2O <=> Succinate + LL-2,6-Diaminoheptanedioate (R02734, EC 3.5.1.18). Catalysed by succinyl-diaminopimelate desuccinylase: dapE_3 (A4G23_03752).
8) LL-2,6-Diaminoheptanedioate <=> meso-2,6-Diaminoheptanedioate (R02735, EC 5.1.1.7). Catalysed by diaminopimelate epimerase: dapF (A4G23_04304).
9) meso-2,6-Diaminoheptanedioate => L-Lysine. meso-2,6-Diaminoheptanedioate <=> L-Lysine + CO2 (R00451, EC 4.1.1.20). Catalysed by diaminopimelate decarboxylase: btrK (A4G23_00464), lysA_1 (A4G23_02090), lysA_2 (A4G23_03944), lysA_3 (A4G23_04708).

## Reaction sequence 3 (genes listed for only part of it)
1) L-Aspartate => 4-Phospho-L-aspartate. Reaction R00480 (lysC, ask), as in step 1 of reaction sequence 2.
2) 4-Phospho-L-aspartate => L-Aspartate 4-semialdehyde. Reaction R02291 (asd_1, asd_2), as in step 2 of reaction sequence 2.
3) L-Aspartate 4-semialdehyde => L-Homoserine. L-Homoserine + NAD+ <=> L-Aspartate 4-semialdehyde + NADH + H+ (R01773, EC 1.1.1.3). Catalysed by homoserine dehydrogenase: hom (A4G23_03945). Alternatively: L-Homoserine + NADP+ <=> L-Aspartate 4-semialdehyde + NADPH + H+ (R01775, EC 1.1.1.3). Catalysed by homoserine dehydrogenase: hom.
4) L-Homoserine => O-Succinyl-L-homoserine. Succinyl-CoA + L-Homoserine <=> CoA + O-Succinyl-L-homoserine (R01777, EC 2.3.1.46). Catalysed by homoserine O-succinyltransferase/O-acetyltransferase: metA (A4G23_01554).
5) O-Succinyl-L-homoserine => L-Cystathionine. O-Succinyl-L-homoserine + L-Cysteine <=> L-Cystathionine + Succinate (R03260, EC 2.5.1.48). Catalysed by cystathionine gamma-synthase: metB (A4G23_03633).
6) From the product of step 3: L-Homoserine => O-Phospho-L-homoserine. ATP + L-Homoserine <=> ADP + O-Phospho-L-homoserine (R01771, EC 2.7.1.39). Catalysed by homoserine kinase: thrB (A4G23_03947).
7) O-Phospho-L-homoserine => L-Cystathionine. Reaction R13363. No gene is listed for this step.
8) L-Cystathionine => L-Homocysteine. L-Cystathionine + H2O <=> L-Homocysteine + Ammonia + Pyruvate (R01286, EC 4.4.1.13). Catalysed by cysteine-S-conjugate beta-lyase: patB (A4G23_02951).
9) L-Homocysteine => L-Methionine. 5-Methyltetrahydrofolate + L-Homocysteine <=> Tetrahydrofolate + L-Methionine (R00946, EC 2.1.1.13). Catalysed by 5-methyltetrahydrofolate--homocysteine methyltransferase: metH (A4G23_00891).

## Reaction sequence 4
1) 5-Phospho-alpha-D-ribose 1-diphosphate => 1-(5-Phospho-D-ribosyl)-ATP. 1-(5-Phospho-D-ribosyl)-ATP + Diphosphate <=> ATP + 5-Phospho-alpha-D-ribose 1-diphosphate (R01071, EC 2.4.2.17). Catalysed by ATP phosphoribosyltransferase: hisG (A4G23_00688).
2) 1-(5-Phospho-D-ribosyl)-ATP => Phosphoribosyl-AMP. 1-(5-Phospho-D-ribosyl)-ATP + H2O <=> Phosphoribosyl-AMP + Diphosphate (R04035, EC 3.6.1.31). Catalysed by phosphoribosyl-ATP pyrophosphohydrolase: hisE (A4G23_00689).
3) Phosphoribosyl-AMP => 5-(5-Phospho-D-ribosylaminoformimino)-1-(5-phosphoribosyl)-imidazole-4-carboxamide. Phosphoribosyl-AMP + H2O <=> 5-(5-Phospho-D-ribosylaminoformimino)-1-(5-phosphoribosyl)-imidazole-4-carboxamide (R04037, EC 3.5.4.19). Catalysed by phosphoribosyl-AMP cyclohydrolase: A4G23_01228.
4) 5-(5-Phospho-D-ribosylaminoformimino)-1-(5-phosphoribosyl)-imidazole-4-carboxamide <=> N-(5'-Phospho-D-1'-ribulosylformimino)-5-amino-1-(5''-phospho-D-ribosyl)-4-imidazolecarboxamide (R04640, EC 5.3.1.16). Catalysed by phosphoribosyl isomerase A: priA_2 (A4G23_01233).
5) N-(5'-Phospho-D-1'-ribulosylformimino)-5-amino-1-(5''-phospho-D-ribosyl)-4-imidazolecarboxamide => D-erythro-1-(Imidazol-4-yl)glycerol 3-phosphate. N-(5'-Phospho-D-1'-ribulosylformimino)-5-amino-1-(5''-phospho-D-ribosyl)-4-imidazolecarboxamide + L-Glutamine <=> D-erythro-1-(Imidazol-4-yl)glycerol 3-phosphate + 1-(5'-Phosphoribosyl)-5-amino-4-imidazolecarboxamide + L-Glutamate (R04558, EC 4.3.2.10). Catalysed by imidazole glycerol-phosphate synthase subunit HisF: hisF_1 (A4G23_01231), hisF_2 (A4G23_04552); imidazole glycerol-phosphate synthase subunit HisH: hisH (A4G23_01234).
6) D-erythro-1-(Imidazol-4-yl)glycerol 3-phosphate => 3-(Imidazol-4-yl)-2-oxopropyl phosphate. D-erythro-1-(Imidazol-4-yl)glycerol 3-phosphate <=> 3-(Imidazol-4-yl)-2-oxopropyl phosphate + H2O (R03457, EC 4.2.1.19). Catalysed by imidazoleglycerol-phosphate dehydratase: hisB (A4G23_01236).
7) 3-(Imidazol-4-yl)-2-oxopropyl phosphate => L-Histidinol phosphate. L-Histidinol phosphate + 2-Oxoglutarate <=> 3-(Imidazol-4-yl)-2-oxopropyl phosphate + L-Glutamate (R03243, EC 2.6.1.9). Catalysed by histidinol-phosphate aminotransferase: cobD (A4G23_01083), hisC (A4G23_01237), pat (A4G23_02787).
8) L-Histidinol phosphate => L-Histidinol. L-Histidinol phosphate + H2O <=> L-Histidinol + Orthophosphate (R03013, EC 3.1.3.15). Catalysed by histidinol-phosphatase: hisN (A4G23_03827).
9) L-Histidinol => L-Histidinal. L-Histidinol + NAD+ <=> L-Histidinal + NADH + H+ (R03012, EC 1.1.1.23). Catalysed by histidinol dehydrogenase: hisD (A4G23_01238).
10) L-Histidinal => L-Histidine. L-Histidinal + H2O + NAD+ <=> L-Histidine + NADH + H+ (R01163, EC 1.1.1.23). Catalysed by histidinol dehydrogenase: hisD.

## Reaction sequence 5
1) Glycerone phosphate <=> D-Glyceraldehyde 3-phosphate. D-Glyceraldehyde 3-phosphate <=> Glycerone phosphate (R01015, EC 5.3.1.1). Catalysed by triosephosphate isomerase (TIM): tpiA (A4G23_01155).
2) D-Glyceraldehyde 3-phosphate <=> 3-Phospho-D-glyceroyl phosphate. D-Glyceraldehyde 3-phosphate + Orthophosphate + NAD+ <=> 3-Phospho-D-glyceroyl phosphate + NADH + H+ (R01061, EC 1.2.1.12). Catalysed by glyceraldehyde 3-phosphate dehydrogenase (phosphorylating): gap (A4G23_00311), gap2 (A4G23_01157).
3) 3-Phospho-D-glyceroyl phosphate <=> 3-Phospho-D-glycerate. ATP + 3-Phospho-D-glycerate <=> ADP + 3-Phospho-D-glyceroyl phosphate (R01512, EC 2.7.2.3). Catalysed by phosphoglycerate kinase: pgk (A4G23_01156).
4) 3-Phospho-D-glycerate <=> 2-Phospho-D-glycerate. 2-Phospho-D-glycerate <=> 3-Phospho-D-glycerate (R01518, EC 5.4.2.11). Catalysed by 2,3-bisphosphoglycerate-dependent phosphoglycerate mutase: gpmA (A4G23_02489).
5) 2-Phospho-D-glycerate <=> Phosphoenolpyruvate. 2-Phospho-D-glycerate <=> Phosphoenolpyruvate + H2O (R00658, EC 4.2.1.11). Catalysed by enolase 1/2/3: eno (A4G23_02119).
6) Phosphoenolpyruvate => Pyruvate. ATP + Pyruvate <=> ADP + Phosphoenolpyruvate (R00200, EC 2.7.1.40). Catalysed by pyruvate kinase: pyk_1 (A4G23_01204), pyk_2 (A4G23_04005).

## Reaction sequence 6
1) L-Glutamate => N-Acetyl-L-glutamate. Acetyl-CoA + L-Glutamate <=> CoA + N-Acetyl-L-glutamate (R00259, EC 2.3.1.1). Catalysed by amino-acid N-acetyltransferase: argA (A4G23_03130); glutamate N-acetyltransferase / amino-acid N-acetyltransferase: argJ (A4G23_00819); N-acetylglutamate synthase: A4G23_03747.
2) N-Acetyl-L-glutamate => N-Acetyl-L-glutamate 5-phosphate. ATP + N-Acetyl-L-glutamate <=> ADP + N-Acetyl-L-glutamate 5-phosphate (R02649, EC 2.7.2.8). Catalysed by acetylglutamate kinase: argB (A4G23_00818).
3) N-Acetyl-L-glutamate 5-phosphate => N-Acetyl-L-glutamate 5-semialdehyde. N-Acetyl-L-glutamate 5-semialdehyde + Orthophosphate + NADP+ <=> N-Acetyl-L-glutamate 5-phosphate + NADPH + H+ (R03443, EC 1.2.1.38). Catalysed by N-acetyl-gamma-glutamyl-phosphate reductase: argC (A4G23_00820).
4) N-Acetyl-L-glutamate 5-semialdehyde => N-Acetylornithine. N-Acetylornithine + 2-Oxoglutarate <=> N-Acetyl-L-glutamate 5-semialdehyde + L-Glutamate (R02283, EC 2.6.1.11). Catalysed by acetylornithine/N-succinyldiaminopimelate aminotransferase: argD_1.
5) N-Acetylornithine => L-Ornithine. N-Acetylornithine + L-Glutamate <=> L-Ornithine + N-Acetyl-L-glutamate (R02282, EC 2.3.1.35). Catalysed by glutamate N-acetyltransferase / amino-acid N-acetyltransferase: argJ.

## Reaction sequence 7
1) D-Fructose 6-phosphate + D-Glyceraldehyde 3-phosphate <=> D-Erythrose 4-phosphate + D-Xylulose 5-phosphate (R01067, EC 2.2.1.1). Catalysed by transketolase: tkt_1 (A4G23_01144), tkt_2 (A4G23_04941).
2) D-Erythrose 4-phosphate + D-Fructose 6-phosphate <=> Sedoheptulose 7-phosphate + D-Glyceraldehyde 3-phosphate. Sedoheptulose 7-phosphate + D-Glyceraldehyde 3-phosphate <=> D-Erythrose 4-phosphate + D-Fructose 6-phosphate (R08575, EC 2.2.1.2). Catalysed by transaldolase: tal_1 (A4G23_01145).
3) Sedoheptulose 7-phosphate + D-Glyceraldehyde 3-phosphate <=> D-Ribose 5-phosphate + D-Xylulose 5-phosphate (R01641, EC 2.2.1.1). Catalysed by transketolase: tkt_1, tkt_2.
4) D-Xylulose 5-phosphate <=> D-Ribulose 5-phosphate. D-Ribulose 5-phosphate <=> D-Xylulose 5-phosphate (R01529, EC 5.1.3.1). Catalysed by ribulose-phosphate 3-epimerase: rpe (A4G23_00715).
5) D-Ribulose 5-phosphate <=> D-Ribose 5-phosphate. D-Ribose 5-phosphate <=> D-Ribulose 5-phosphate (R01056, EC 5.3.1.6). Catalysed by ribose 5-phosphate isomerase B: rpiB (A4G23_01707).

## Reaction sequence 8
1) 3-Phospho-D-glycerate <=> 3-Phosphonooxypyruvate. 3-Phospho-D-glycerate + NAD+ <=> 3-Phosphonooxypyruvate + NADH + H+ (R01513, EC 1.1.1.95). Catalysed by D-3-phosphoglycerate dehydrogenase / 2-oxoglutarate reductase: serA (A4G23_04076).
2) 3-Phosphonooxypyruvate <=> O-Phospho-L-serine. O-Phospho-L-serine + 2-Oxoglutarate <=> 3-Phosphonooxypyruvate + L-Glutamate (R04173, EC 2.6.1.52). Catalysed by phosphoserine aminotransferase: serC (A4G23_02358).
3) O-Phospho-L-serine => L-Serine. O-Phospho-L-serine + H2O <=> L-Serine + Orthophosphate (R00582, EC 3.1.3.3). Catalysed by phosphoserine phosphatase: serB (A4G23_01035).

## Reaction sequence 9
1) Oxaloacetate + Acetyl-CoA => Citrate. Citrate + CoA <=> Acetyl-CoA + H2O + Oxaloacetate (R00351, EC 2.3.3.1). Catalysed by citrate synthase: gltA2 (A4G23_01787), citA (A4G23_02343).
2) Citrate => Isocitrate. Citrate <=> cis-Aconitate + H2O (R01325, EC 4.2.1.3). Catalysed by aconitate hydratase: acnA (A4G23_04626). Then: Isocitrate <=> cis-Aconitate + H2O (R01900, EC 4.2.1.3). Catalysed by aconitate hydratase: acnA. Alternatively: Citrate <=> Isocitrate (R01324, EC 4.2.1.3). Catalysed by aconitate hydratase: acnA.
3) Isocitrate => 2-Oxoglutarate. Isocitrate + NADP+ <=> Oxalosuccinate + NADPH + H+ (R01899, EC 1.1.1.42). Catalysed by isocitrate dehydrogenase: icd (A4G23_05108). Then: Oxalosuccinate <=> 2-Oxoglutarate + CO2 (R00268, EC 1.1.1.42). Catalysed by isocitrate dehydrogenase: icd. Alternatively: Isocitrate + NADP+ <=> 2-Oxoglutarate + CO2 + NADPH + H+ (R00267, EC 1.1.1.42). Catalysed by isocitrate dehydrogenase: icd.

## Reaction sequence 10
1) L-Glutamate => L-Glutamyl 5-phosphate. ATP + L-Glutamate <=> ADP + L-Glutamyl 5-phosphate (R00239, EC 2.7.2.11). Catalysed by glutamate 5-kinase: proB (A4G23_01656).
2) L-Glutamyl 5-phosphate => L-Glutamate 5-semialdehyde. L-Glutamate 5-semialdehyde + Orthophosphate + NADP+ <=> L-Glutamyl 5-phosphate + NADPH + H+ (R03313, EC 1.2.1.41). Catalysed by glutamate-5-semialdehyde dehydrogenase: proA (A4G23_01654).
3) L-Glutamate 5-semialdehyde => (S)-1-Pyrroline-5-carboxylate. L-Glutamate 5-semialdehyde <=> (S)-1-Pyrroline-5-carboxylate + H2O (R03314). Non-enzymatic.
4) (S)-1-Pyrroline-5-carboxylate => L-Proline. L-Proline + NADP+ <=> (S)-1-Pyrroline-5-carboxylate + NADPH + H+ (R01251, EC 1.5.1.2). Catalysed by pyrroline-5-carboxylate reductase: proC (A4G23_03153).

## Reaction sequence 11
1) Carbamoyl phosphate + L-Ornithine => L-Citrulline. Carbamoyl phosphate + L-Ornithine <=> Orthophosphate + L-Citrulline (R01398, EC 2.1.3.3). Catalysed by ornithine carbamoyltransferase: argF_2 (A4G23_04608).
2) L-Citrulline + L-Aspartate => N-(L-Arginino)succinate. ATP + L-Citrulline + L-Aspartate <=> AMP + Diphosphate + N-(L-Arginino)succinate (R01954, EC 6.3.4.5). Catalysed by argininosuccinate synthase: argG (A4G23_00814).
3) N-(L-Arginino)succinate => L-Arginine + Fumarate. N-(L-Arginino)succinate <=> Fumarate + L-Arginine (R01086, EC 4.3.2.1). Catalysed by argininosuccinate lyase: argH (A4G23_00813).

## Reaction sequence 12
1) L-Serine + L-Homocysteine => L-Cystathionine. L-Serine + L-Homocysteine <=> L-Cystathionine + H2O (R01290, EC 4.2.1.22). Catalysed by cystathionine beta-synthase: cbs (A4G23_02101).
2) L-Cystathionine => L-Cysteine. L-Cystathionine + H2O <=> L-Cysteine + Ammonia + 2-Oxobutanoate (R01001, EC 4.4.1.1). Catalysed by cystathionine gamma-lyase: metC (A4G23_02776).

## Reaction sequence 13 (genes listed for only part of it)
1) Phosphoenolpyruvate + D-Erythrose 4-phosphate => 2-Dehydro-3-deoxy-D-arabino-heptonate 7-phosphate. Phosphoenolpyruvate + D-Erythrose 4-phosphate + H2O <=> 2-Dehydro-3-deoxy-D-arabino-heptonate 7-phosphate + Orthophosphate (R01826, EC 2.5.1.54). Catalysed by 3-deoxy-7-phosphoheptulonate synthase: aroH_1 (A4G23_01305), aroH_2 (A4G23_05418).
2) 2-Dehydro-3-deoxy-D-arabino-heptonate 7-phosphate => 3-Dehydroquinate. 2-Dehydro-3-deoxy-D-arabino-heptonate 7-phosphate <=> 3-Dehydroquinate + Orthophosphate (R03083, EC 4.2.3.4). Catalysed by 3-dehydroquinate synthase: aroB (A4G23_00739).
3) 3-Dehydroquinate => 3-Dehydroshikimate. 3-Dehydroquinate <=> 3-Dehydroshikimate + H2O (R03084, EC 4.2.1.10). Catalysed by 3-dehydroquinate dehydratase II: aroQ (A4G23_00738).
4) 3-Dehydroshikimate => Shikimate. Reaction R02413. No gene is listed for this step.
5) Shikimate => Shikimate 3-phosphate. ATP + Shikimate <=> ADP + Shikimate 3-phosphate (R02412, EC 2.7.1.71). Catalysed by shikimate kinase: aroK_1 (A4G23_00740), aroK_2 (A4G23_05413).
6) Shikimate 3-phosphate => 5-O-(1-Carboxyvinyl)-3-phosphoshikimate. Phosphoenolpyruvate + Shikimate 3-phosphate <=> Orthophosphate + 5-O-(1-Carboxyvinyl)-3-phosphoshikimate (R03460, EC 2.5.1.19). Catalysed by 3-phosphoshikimate 1-carboxyvinyltransferase: aroA_1 (A4G23_03830), aroA_2 (A4G23_05415).
7) 5-O-(1-Carboxyvinyl)-3-phosphoshikimate => Chorismate. 5-O-(1-Carboxyvinyl)-3-phosphoshikimate <=> Chorismate + Orthophosphate (R01714, EC 4.2.3.5). Catalysed by chorismate synthase: aroC_1 (A4G23_00741), aroC_2 (A4G23_05414).

## Reaction sequence 14
1) Chorismate => Anthranilate. Chorismate + Ammonia <=> Anthranilate + Pyruvate + H2O (R00985, EC 4.1.3.27). Catalysed by anthranilate synthase component I: trpE_1 (A4G23_01227). Alternatively: Chorismate + L-Glutamine <=> Anthranilate + Pyruvate + L-Glutamate (R00986, EC 4.1.3.27). Catalysed by anthranilate synthase component I: trpE_1.
2) Anthranilate => N-(5-Phospho-D-ribosyl)anthranilate. N-(5-Phospho-D-ribosyl)anthranilate + Diphosphate <=> Anthranilate + 5-Phospho-alpha-D-ribose 1-diphosphate (R01073, EC 2.4.2.18). Catalysed by anthranilate phosphoribosyltransferase: trpD (A4G23_01331).
3) N-(5-Phospho-D-ribosyl)anthranilate <=> 1-(2-Carboxyphenylamino)-1-deoxy-D-ribulose 5-phosphate (R03509, EC 5.3.1.24). Catalysed by phosphoribosylanthranilate isomerase: trpF (A4G23_04729); phosphoribosyl isomerase A: priA_2.
4) 1-(2-Carboxyphenylamino)-1-deoxy-D-ribulose 5-phosphate => Indoleglycerol phosphate. 1-(2-Carboxyphenylamino)-1-deoxy-D-ribulose 5-phosphate <=> Indoleglycerol phosphate + CO2 + H2O (R03508, EC 4.1.1.48). Catalysed by indole-3-glycerol phosphate synthase: trpC (A4G23_01223).
5) Indoleglycerol phosphate => L-Tryptophan. L-Serine + Indoleglycerol phosphate <=> L-Tryptophan + D-Glyceraldehyde 3-phosphate + H2O (R02722, EC 4.2.1.20). Catalysed by tryptophan synthase alpha chain: trpA (A4G23_01220); tryptophan synthase beta chain: trpB (A4G23_01221).

## Reaction sequence 15
1) Chorismate <=> Prephenate (R01715, EC 5.4.99.5). Catalysed by chorismate mutase: tyrA (A4G23_01207); chorismate mutase: A4G23_03460.
2) Prephenate => Phenylpyruvate. Prephenate <=> Phenylpyruvate + H2O + CO2 (R01373, EC 4.2.1.51). Catalysed by prephenate dehydratase: pheA (A4G23_02804).
3) Phenylpyruvate => L-Phenylalanine. L-Phenylalanine + 2-Oxoglutarate <=> Phenylpyruvate + L-Glutamate (R00694, EC 2.6.1.1, 2.6.1.9). Catalysed by aspartate aminotransferase: A4G23_03312; aspartate aminotransferase: tyrB (A4G23_04927); histidinol-phosphate aminotransferase: cobD, hisC, pat.

## Reaction sequence 16
1) Chorismate => Prephenate. Reaction R01715 (tyrA, A4G23_03460), as in step 1 of reaction sequence 15.
2) Prephenate => 3-(4-Hydroxyphenyl)pyruvate. Prephenate + NAD+ <=> 3-(4-Hydroxyphenyl)pyruvate + CO2 + NADH + H+ (R01728, EC 1.3.1.12). Catalysed by prephenate dehydrogenase: A4G23_00990.
3) 3-(4-Hydroxyphenyl)pyruvate => L-Tyrosine. L-Tyrosine + 2-Oxoglutarate <=> 3-(4-Hydroxyphenyl)pyruvate + L-Glutamate (R00734, EC 2.6.1.1, 2.6.1.9). Catalysed by aspartate aminotransferase: A4G23_03312; aspartate aminotransferase: tyrB; histidinol-phosphate aminotransferase: cobD, hisC, pat.

## Reaction sequence 17 (genes listed for only part of it)
1) Pyruvate => (R)-2-Methylmalate. Reaction R07399. No gene is listed for this step.
2) (R)-2-Methylmalate => 2-Methylmaleate. (R)-2-Methylmalate <=> 2-Methylmaleate + H2O (R03896, EC 4.2.1.35). Catalysed by 3-isopropylmalate/(R)-2-methylmalate dehydratase large subunit: leuC_1 (A4G23_04114), leuC_2 (A4G23_05513); 3-isopropylmalate/(R)-2-methylmalate dehydratase small subunit: leuD_1 (A4G23_04115), leuD_2 (A4G23_05514).
3) 2-Methylmaleate => D-erythro-3-Methylmalate. 2-Methylmaleate + H2O <=> D-erythro-3-Methylmalate (R03898, EC 4.2.1.35). Catalysed by 3-isopropylmalate/(R)-2-methylmalate dehydratase large subunit: leuC_1, leuC_2; 3-isopropylmalate/(R)-2-methylmalate dehydratase small subunit: leuD_1, leuD_2.
4) D-erythro-3-Methylmalate => 2-Oxobutanoate. 2-Oxobutanoate + CO2 + NADH + H+ <=> D-erythro-3-Methylmalate + NAD+ (R00994, EC 1.1.1.85). Catalysed by 3-isopropylmalate dehydrogenase: leuB (A4G23_04083).

## Reaction sequence 18 (genes listed for only part of it)
1) D-Ribulose 5-phosphate + Formaldehyde <=> D-arabino-Hex-3-ulose 6-phosphate. Reaction R05338. No gene is listed for this step.
2) D-arabino-Hex-3-ulose 6-phosphate <=> D-Fructose 6-phosphate. Reaction R05339. No gene is listed for this step.
3) D-Fructose 6-phosphate <=> D-Fructose 1,6-bisphosphate. ATP + D-Fructose 6-phosphate <=> ADP + D-Fructose 1,6-bisphosphate (R00756, EC 2.7.1.11). Catalysed by ATP-dependent phosphofructokinase / diphosphate-dependent phosphofructokinase: pfp_1 (A4G23_00511), pfp_2 (A4G23_04008).
4) D-Fructose 1,6-bisphosphate <=> D-Glyceraldehyde 3-phosphate. D-Fructose 1,6-bisphosphate <=> Glycerone phosphate + D-Glyceraldehyde 3-phosphate (R01068, EC 4.1.2.13). Catalysed by fructose-bisphosphate aldolase, class II: fbaA (A4G23_02450), fba (A4G23_02950).

## Further reactions
- L-Threonine => 2-Oxobutanoate. L-Threonine <=> 2-Oxobutanoate + Ammonia (R00996, EC 4.3.1.19). Catalysed by threonine dehydratase: psdht (A4G23_02311), tdcB (A4G23_03637).
- L-Methionine => S-Adenosyl-L-methionine. Orthophosphate + Diphosphate + S-Adenosyl-L-methionine <=> ATP + L-Methionine + H2O (R00177, EC 2.5.1.6). Catalysed by S-adenosylmethionine synthetase: metK (A4G23_00720).
- S-Adenosyl-L-homocysteine => S-Ribosyl-L-homocysteine. S-Adenosyl-L-homocysteine + H2O <=> S-Ribosyl-L-homocysteine + Adenine (R00194, EC 3.2.2.9). Catalysed by adenosylhomocysteine nucleosidase: mtnN (A4G23_03646).
- O-Phospho-L-homoserine => L-Threonine. O-Phospho-L-homoserine + H2O <=> L-Threonine + Orthophosphate (R01466, EC 4.2.3.1). Catalysed by threonine synthase: thrC_1 (A4G23_02440), thrC_2 (A4G23_03721), thrC_3 (A4G23_03946).
- L-Arogenate => L-Phenylalanine. L-Arogenate <=> L-Phenylalanine + H2O + CO2 (R00691, EC 4.2.1.51). Catalysed by prephenate dehydratase: pheA.
- O-Acetyl-L-serine + Hydrogen sulfide => L-Cysteine. O-Acetyl-L-serine + Hydrogen sulfide <=> L-Cysteine + Acetate (R00897, EC 2.5.1.47). Catalysed by cysteine synthase: sbnA_1 (A4G23_00368).
- D-Ribose 5-phosphate => 5-Phospho-alpha-D-ribose 1-diphosphate. ATP + D-Ribose 5-phosphate <=> AMP + 5-Phospho-alpha-D-ribose 1-diphosphate (R01049, EC 2.7.6.1). Catalysed by ribose-phosphate pyrophosphokinase: prs_1 (A4G23_02152), prs_2 (A4G23_04737).
- L-Aspartate 4-semialdehyde => L-2,4-Diaminobutanoate. L-Glutamate + L-Aspartate 4-semialdehyde <=> 2-Oxoglutarate + L-2,4-Diaminobutanoate (R06977, EC 2.6.1.76). Catalysed by diaminobutyrate-2-oxoglutarate transaminase: ectB (A4G23_01093), dat (A4G23_04773).
- 3-Methyl-2-oxobutanoic acid => alpha-Isopropylmalate. alpha-Isopropylmalate + CoA <=> Acetyl-CoA + 3-Methyl-2-oxobutanoic acid + H2O (R01213, EC 2.3.3.13). Catalysed by 2-isopropylmalate synthase: leuA_1 (A4G23_01602), leuA_2 (A4G23_04090), leuA_3 (A4G23_05517).
- alpha-Isopropylmalate => (2R,3S)-3-Isopropylmalate. (2R,3S)-3-Isopropylmalate <=> alpha-Isopropylmalate (R10170, EC 4.2.1.33). Catalysed by 3-isopropylmalate/(R)-2-methylmalate dehydratase large subunit: leuC_1, leuC_2; 3-isopropylmalate/(R)-2-methylmalate dehydratase small subunit: leuD_1, leuD_2.
- (2R,3S)-3-Isopropylmalate => 4-Methyl-2-oxopentanoate. (2R,3S)-3-Isopropylmalate + NAD+ <=> 4-Methyl-2-oxopentanoate + CO2 + NADH + H+ (R10052, EC 1.1.1.85). Catalysed by 3-isopropylmalate dehydrogenase: leuB.
- L-Aspartate <=> Oxaloacetate. L-Aspartate + 2-Oxoglutarate <=> Oxaloacetate + L-Glutamate (R00355, EC 2.6.1.1). Catalysed by aspartate aminotransferase: A4G23_03312; aspartate aminotransferase: tyrB.
- L-Aspartate => L-Asparagine. ATP + L-Aspartate + L-Glutamine + H2O <=> AMP + Diphosphate + L-Asparagine + L-Glutamate (R00578, EC 6.3.5.4). Catalysed by asparagine synthase (glutamine-hydrolysing): asnB (A4G23_00087), A4G23_00940, A4G23_04975, asnO_2 (A4G23_05267).
- L-Glutamate => L-Glutamine. ATP + L-Glutamate + Ammonia <=> ADP + Orthophosphate + L-Glutamine (R00253, EC 6.3.1.2). Catalysed by glutamine synthetase: glnA2_1 (A4G23_00852), glnA (A4G23_01379), glnII (A4G23_01384), glnA2_2 (A4G23_01404).
- L-Glutamine => L-Glutamate. 2 L-Glutamate + NADP+ <=> L-Glutamine + 2-Oxoglutarate + NADPH + H+ (R00114, EC 1.4.1.13). Catalysed by glutamate synthase (NADPH) large chain: gltB_2 (A4G23_01215); glutamate synthase (NADPH) small chain: gltB_1 (A4G23_01214).
- L-Threonine <=> Glycine. L-Threonine <=> Glycine + Acetaldehyde (R00751, EC 4.1.2.48). Catalysed by threonine aldolase: ltaE_1 (A4G23_00403).
- Glycine <=> L-Serine. 5,10-Methylenetetrahydrofolate + Glycine + H2O <=> Tetrahydrofolate + L-Serine (R00945, EC 2.1.2.1). Catalysed by glycine hydroxymethyltransferase: glyA_1 (A4G23_03510), glyA_2 (A4G23_03956), glyA2 (A4G23_04039).
- L-Serine => Pyruvate. L-Serine <=> Pyruvate + Ammonia (R00220, EC 4.3.1.17, 4.3.1.19). Catalysed by L-serine dehydratase: sdaA (A4G23_04038); threonine dehydratase: psdht, tdcB.
- 2-Oxoglutarate <=> L-Glutamate. L-Alanine + 2-Oxoglutarate <=> Pyruvate + L-Glutamate (R00258, EC 2.6.1.2). Catalysed by alanine-synthesizing transaminase: alaA_1 (A4G23_01179), alaA_2 (A4G23_03655).
- (S)-1-Pyrroline-5-carboxylate => L-Proline. L-Proline + NAD+ <=> (S)-1-Pyrroline-5-carboxylate + NADH + H+ (R01248, EC 1.5.1.2). Catalysed by pyrroline-5-carboxylate reductase: proC.
- O-Phospho-L-serine => L-Cysteine. O-Phospho-L-serine + Hydrogen sulfide <=> L-Cysteine + Orthophosphate (R07274, EC 2.5.1.47). Catalysed by cysteine synthase: sbnA_1.
- L-Histidinol => L-Histidine. L-Histidinol + 2 NAD+ + H2O <=> L-Histidine + 2 NADH + 2 H+ (R01158, EC 1.1.1.23). Catalysed by histidinol dehydrogenase: hisD.
- L-Leucine <=> 4-Methyl-2-oxopentanoate. L-Leucine + 2-Oxoglutarate <=> 4-Methyl-2-oxopentanoate + L-Glutamate (R01090, EC 2.6.1.42). Catalysed by branched-chain amino acid aminotransferase: ilvE_1, ilvE_2.

This pathway is Biosynthesis of amino acids - Streptomyces rubrolavendulae.
KEGG pathway srn01230
Class: Pathway map

This map presents a modular architecture of the biosynthesis pathways of twenty amino acids, which may be viewed as consisting of the core part and its extensions. The core part is the KEGG module for conversion of three-carbon compounds from glyceraldehyde-3P to pyruvate, together with the pathways around serine and glycine. This KEGG module is the most conserved one in the KEGG MODULE database and is found in almost all the completely sequenced genomes. The extensions are the pathways containing the reaction modules RM001, RM033, RM032, and RM002 for biosynthesis of branched-chain amino acids (left) and basic amino acids (bottom), and the pathways for biosynthesis of histidine and aromatic amino acids (top right). It is interesting to note that the so-called essential amino acids that cannot be synthesized in human and other organisms generally appear in these extensions. Furthermore, the bottom extension of basic amino acids appears to be most divergent containing multiple pathways for lysine biosynthesis and multiple gene sets for arginine biosynthesis.

## Modules complete in this genome
- Valine/isoleucine biosynthesis, pyruvate => valine / 2-oxobutanoate => isoleucine (M00019)
- Serine biosynthesis, glycerate-3P => serine (M00020)
- Histidine biosynthesis, PRPP => histidine (M00026)
- Ornithine biosynthesis, glutamate => ornithine (M00028)
- Ectoine biosynthesis, aspartate => ectoine (M00033)
- Cysteine biosynthesis, homocysteine + serine => cysteine (M00338)
- Citrate cycle, first carbon oxidation, oxaloacetate => 2-oxoglutarate (M00010)
- Glycolysis, core module involving three-carbon compounds (M00002)
- PRPP biosynthesis, ribose-5P => PRPP (M00005)
- Pentose phosphate pathway, non-oxidative phase, fructose-6P => ribose-5P (M00007)
- Proline biosynthesis, glutamate => proline (M00015)
- Lysine biosynthesis, succinyl-DAP pathway, aspartate => lysine (M00016)
- Methionine biosynthesis, aspartate => homoserine => methionine (M00017)
- Threonine biosynthesis, aspartate => homoserine => threonine (M00018)
- Isoleucine biosynthesis, threonine => 2-oxobutanoate => isoleucine (M00570)
- Leucine biosynthesis, 2-oxoisovalerate => 2-oxoisocaproate (M00432)
- Arginine biosynthesis, ornithine => arginine (M00844)
